bin_019 (David-Lee86/min-com-choc): L-cysteine degradation II
Organism: an organism or community that the file does not name
3 reactions and 3 genes.

- L-cysteine -> 2-aminoprop-2-enoate + hydrogen sulfide in the cytosol. RXN-15129, no gene assigned.
- 2-aminoprop-2-enoate -> 2-iminopropanoate in the cytosol. RXN-15124, no gene assigned.
- 2-iminopropanoate + H2O -> pyruvate + ammonium in the cytosol. RXN-15127, encoded by (bin_019_contig15_105196_105588_-) or (bin_019_contig15_138035_138430_+) or (bin_019_contig31_9715_10101_-).

Genes: bin_019_contig15_105196_105588_-, bin_019_contig15_138035_138430_+, bin_019_contig31_9715_10101_-